Xenobiotic tolerance in Pseudomonas putida KT2440
Subsystem of m9-EX_cit_e:7.44Context_Model (extrevaro/e-merlin), a genome-scale metabolic model of Pseudomonas putida KT2440. It holds 5 reactions and 8 genes.
The model file names no subsystems; reactions are grouped by the subsystem or pathway that their identifiers have in BiGG, VMH, KEGG or MetaCyc, so a group may be only a fragment of its pathway.

1. TNT nitroreductase 4 Hydroxylamino 2 6 dinitrotoluene (TNTR1)
   H+ + 2 NADPH + 2 4 6 Trinitrotoluene → 4 Hydroxylamino 2 6 dinitrotoluene + H2O + 2 NADP+  (cytosol)
   Genes: PP_0920 or PP_1254 or PP_1478 or PP_2486 or PP_2489 or PP_2490 or PP_3173

2. TNT nitroreductase 4 Hydroxylamino 2 6 dinitrotoluene (TNTR1x)
   H+ + 2 NADH + 2 4 6 Trinitrotoluene → 4 Hydroxylamino 2 6 dinitrotoluene + H2O + 2 NAD+  (cytosol)
   Genes: PP_2432 or PP_2486

3. TNT nitroreductase 2 Hydroxylamino 4 6 dinitrotoluene (TNTR2)
   H+ + 2 NADPH + 2 4 6 Trinitrotoluene → 2 Hydroxylamino 4 6 dinitrotoluene + H2O + 2 NADP+  (cytosol)
   Genes: PP_0920 or PP_1254 or PP_1478 or PP_2486 or PP_2489 or PP_3173

4. TNT nitroreductase Meisenheimer monohydride complex forming (TNTR3)
   H+ + NADPH + 2 2 4 6 Trinitrotoluene → NADP+ + 2 2 4 6 Trinitrotoluene Meisenheimer monohydride complex  (cytosol)
   Genes: PP_0920

5. TNT nitroreductase Meisenheimer dihydride complex forming (TNTR4)
   H+ + NADPH + 2 2 4 6 Trinitrotoluene Meisenheimer monohydride complex → NADP+ + 2 2 4 6 trinitrotoluene Meisenheimer dihydride complex  (cytosol)
   Genes: PP_0920